Cardiolipin Biosynthesis CL(i-13:0/15:0/21:0/25:0) (SMP0232750)

Organism: Homo sapiens
Category: Metabolite Pathway / Metabolic

Description:
Cardiolipin (CL) is an important component of the inner mitochondrial membrane where it constitutes about 20% of the total lipid composition. It is essential for the optimal function of numerous enzymes that are involved in mitochondrial energy metabolism (Wikipedia). Cardiolipin biosynthesis occurs mainly in the mitochondria, but there also exists an alternative synthesis route for CDP-diacylglycerol that takes place in the endoplasmic reticulum. This second route may supplement this pathway. All membrane-localized enzymes are coloured dark green in the image. First, dihydroxyacetone phosphate (or glycerone phosphate) from glycolysis is used by the cytosolic enzyme glycerol-3-phosphate dehydrogenase [NAD(+)] to synthesize sn-glycerol 3-phosphate. Second, the mitochondrial outer membrane enzyme glycerol-3-phosphate acyltransferase esterifies an acyl-group to the sn-1 position of sn-glycerol 3-phosphate to form 1-acyl-sn-glycerol 3-phosphate (lysophosphatidic acid or LPA). Third, the enzyme 1-acyl-sn-glycerol-3-phosphate acyltransferase converts LPA into phosphatidic acid (PA or 1,2-diacyl-sn-glycerol 3-phosphate) by esterifying an acyl-group to the sn-2 position of the glycerol backbone. PA is then transferred to the inner mitochondrial membrane to continue cardiolipin synthesis. Fourth, magnesium-dependent phosphatidate cytidylyltransferase catalyzes the conversion of PA into CDP-diacylglycerol. Fifth, CDP-diacylglycerol--glycerol-3-phosphate 3-phosphatidyltransferase synthesizes phosphatidylglycerophosphate (PGP). Sixth, phosphatidylglycerophosphatase and protein-tyrosine phosphatase dephosphorylates PGP to form phosphatidylglycerol (PG). Last, cardiolipin synthase catalyzes the synthesis of cardiolipin by transferring a phosphatidyl group from a second CDP-diacylglycerol to PG. It requires a divalent metal cation cofactor.

Proteins:
Glycerol-3-phosphate dehydrogenase [NAD(+)], cytoplasmic (GPD1, P21695); 1-Acyl-sn-glycerol-3-phosphate acyltransferase epsilon (AGPAT5, Q9NUQ2); Phosphatidate cytidylyltransferase 2 (CDS2, O95674); CDP-diacylglycerol--glycerol-3-phosphate 3-phosphatidyltransferase, mitochondrial (PGS1, Q32NB8); Phosphatidylglycerophosphatase and protein-tyrosine phosphatase 1 (PTPMT1, Q8WUK0); Cardiolipin synthase (CRLS1, Q9UJA2); Glycerol-3-phosphate acyltransferase

Genes in the diagram:
GPAM

Metabolites:
Coenzyme A; Cytidine monophosphate; Cytidine triphosphate; Dihydroxyacetone phosphate; Glycerol 3-phosphate; Hydrogen Ion; Isotridecanoyl-CoA; LysoPA(i-13:0/0:0); NAD; NADH; Pentadecanoyl-CoA; PG(16:0/16:0); Phosphate; Pyrophosphate; Water

Reactions among these elements:
1. Dihydroxyacetone phosphate + NADH => Glycerol 3-phosphate + NAD; catalysed by Glycerol-3-phosphate dehydrogenase [NAD(+)], cytoplasmic (GPD1)
2. Isotridecanoyl-CoA + Glycerol 3-phosphate => Coenzyme A + LysoPA(i-13:0/0:0); catalysed by Glycerol-3-phosphate acyltransferase (GPAM)

References:
PMID 16678169, PMID 21173190, PMID 22409430, PMID 16460752, PMID 24549054, PMID 7772607, PMID 14702039, PMID 17974005